Propanoate metabolism in Eubacterium siraeum V10Sc8a
Subsystem of AGORA2 Eubacterium siraeum V10Sc8a, a genome-scale metabolic model of Eubacterium siraeum V10Sc8a, version 2.01. It holds 3 reactions and 3 genes.

1. 2-Oxobutanoate formate lyase, EC 2.3.1.54
   2-Oxobutanoate + CoA -> Formate + Propanoyl-CoA  (cytosol)
   Genes: ES1_02880

2. Propionate kinase, EC 2.7.2.1
   ADP + Propanoyl phosphate <-> ATP + Propionate  (cytosol)
   Genes: ES1_07320

3. Acetate Coenzyme A Ligase (ADP-Forming), EC 6.2.1.13
   ATP + CoA + Propionate -> ADP + phosphate + Propanoyl-CoA  (cytosol)
   Genes: unknown gene and ES1_15390